One subsystem of 400673.7 (emmamglass/PATHGENN), a genome-scale metabolic model of Legionella pneumophila str. Corby: 9 reactions and 12 genes.
The model file names no subsystems; reactions are grouped by the subsystem or pathway that their identifiers have in BiGG, VMH, KEGG or MetaCyc, so a group may be only a fragment of its pathway.
Identifiers like lpc:LPC_1023 are KEGG genes, often of other species, which seem to stand in for this genome's matching genes.

- 3-Hydroxypropanoyl-CoA <-> Acrylyl-CoA + H2O in the cytosol. 3-Hydroxypropionyl-CoA hydro-lyase (EC 4.2.1.116, 4.2.1.17), encoded by lpc:LPC_1023 or lph:LPV_1003 or dex:HWD60_13890.
- Acrylyl-CoA + FADH2 -> FAD + Propionyl-CoA in the cytosol. Propanoyl-Coa:(Acceptor) 2,3-Oxidoreductase (EC 1.3.99.3), encoded by lpc:LPC_2492 or dgi:Desgi_4674.
- 1,3-Propanediamine + H2O + O2 -> NH3 + H2O2 + 3-Aminopropanal in the cytosol. Primary-Amine Oxidase (EC 1.4.3.21, 1.4.3.22, 1.4.3.6), encoded by lpc:LPC_3213.
- H2O + NAD + 3-Aminopropanal <-> NADH + 2 H+ + beta-Alanine in the cytosol. 3-aminopropanal:NAD+ oxidoreductase (EC 1.2.1.-, 1.2.1.19, 1.2.1.3), encoded by bxe:Bxe_A0172 or lpf:lpl1304.
- beta-Alanine + 2-Oxoglutarate <-> 3-Oxopropanoate + L-Glutamate in the cytosol. 3-Aminopropanoate:2-oxoglutarate aminotransferase (EC 2.6.1.19, 2.6.1.55), encoded by lpc:LPC_0315.
- NAD + CoA + 3-Oxopropanoate <-> NADH + CO2 + Acetyl-CoA in the cytosol. 3-Oxopropanoate:NAD+ oxidoreductase (decarboxylating, (EC 1.2.1.18, 1.2.1.27), encoded by lpc:LPC_0149.
- NADP + CoA + 3-Oxopropanoate <-> NADPH + CO2 + Acetyl-CoA in the cytosol. 3-Oxopropanoate:NADP+ oxidoreductase (decarboxylating, (EC 1.2.1.18), encoded by lpc:LPC_0149.
- Pantoate + ATP + beta-Alanine -> PAN + PPi + AMP + 2 H+ in the cytosol. Pantoate:Beta-Alanine Ligase (Amp-Forming) (EC 6.3.2.1), encoded by lpc:LPC_0477.
- L-Aspartate + H+ -> beta-Alanine + CO2 in the cytosol. L-Aspartate 1-Carboxy-Lyase (Beta-Alanine-Forming) (EC 4.1.1.11, 4.1.1.15), encoded by lph:LPV_3302.

Subsystem: beta-Alanine metabolism